One subsystem of Carnobacterium_maltaromaticum_S47_bc42__testmultiplegenomes.RAST.fbamodel (TheMEMOLab/SalmonMicrobialGenomeAtlas_SMGA), a genome-scale metabolic model of Carnobacterium maltaromaticum: 11 reactions and 18 genes.
The model file names no subsystems; reactions are grouped by the subsystem or pathway that their identifiers have in BiGG, VMH, KEGG or MetaCyc, so a group may be only a fragment of its pathway.

reaction | equation | compartment | EC | gene rule | PMID
N acetylmuramate 6 phosphate hydro lyase N acetyl D glucosamine 6 phosphate forming | H2O + MurNAc 6-phosphate <=> H+ + D-Lactate + N-Acetyl-D-glucosamine 6-phosphate | cytosol_0 | 4.2.1.126 | Carnobacterium_maltaromaticum_S47_bc42__testmultiplegenomes.RAST.CDS.769 or Carnobacterium_maltaromaticum_S47_bc42__testmultiplegenomes.RAST.CDS.830 or Carnobacterium_maltaromaticum_S47_bc42__testmultiplegenomes.RAST.CDS.829 | -
N-Acetyl-D-glucosamine-6-phosphate amidohydrolase | H2O + N-Acetyl-D-glucosamine 6-phosphate <=> Acetate + D-Glucosamine phosphate | cytosol_0 | 3.5.1.25 | (Carnobacterium_maltaromaticum_S47_bc42__testmultiplegenomes.RAST.CDS.471 or Carnobacterium_maltaromaticum_S47_bc42__testmultiplegenomes.RAST.CDS.470 or Carnobacterium_maltaromaticum_S47_bc42__testmultiplegenomes.RAST.CDS.3090) or Carnobacterium_maltaromaticum_S47_bc42__testmultiplegenomes.RAST.CDS.2783 | -
D glucosamine 6 phosphate aminohydrolase ketol isomerizing | H2O + D-Glucosamine phosphate => NH3 + D-fructose-6-phosphate | cytosol_0 | 3.5.99.6 | Carnobacterium_maltaromaticum_S47_bc42__testmultiplegenomes.RAST.CDS.3089 | -
D-Glucosamine 1-phosphate 1,6-phosphomutase | D-Glucosamine1-phosphate <=> D-Glucosamine phosphate | cytosol_0 | 5.4.2.10 | Carnobacterium_maltaromaticum_S47_bc42__testmultiplegenomes.RAST.CDS.746 or Carnobacterium_maltaromaticum_S47_bc42__testmultiplegenomes.RAST.CDS.3034 | -
UDP-N-acetylmuramate:NADP+ oxidoreductase | NADP + UDP-MurNAc <=> NADPH + H+ + UDP-N-acetylglucosamine enolpyruvate | cytosol_0 | 1.1.1.158, 1.3.1.98 | Carnobacterium_maltaromaticum_S47_bc42__testmultiplegenomes.RAST.CDS.3729 | -
Acetyl-CoA:D-glucosamine-1-phosphate N-acetyltransferase | Acetyl-CoA + D-Glucosamine1-phosphate => CoA + H+ + N-Acetyl-D-glucosamine1-phosphate | cytosol_0 | 2.3.1.157 | Carnobacterium_maltaromaticum_S47_bc42__testmultiplegenomes.RAST.CDS.544 and Carnobacterium_maltaromaticum_S47_bc42__testmultiplegenomes.RAST.CDS.544 | -
UTP:N-acetyl-alpha-D-glucosamine-1-phosphate uridylyltransferase | UTP + N-Acetyl-D-glucosamine1-phosphate => PPi + UDP-N-acetylglucosamine | cytosol_0 | 2.7.7.23 | Carnobacterium_maltaromaticum_S47_bc42__testmultiplegenomes.RAST.CDS.544 and Carnobacterium_maltaromaticum_S47_bc42__testmultiplegenomes.RAST.CDS.544 | -
UDP-N-acetyl-D-glucosamine 2-epimerase | H2O + UDP-N-acetylglucosamine => UDP + N-Acetyl-D-mannosamine | cytosol_0 | 3.2.1.183, 5.1.3.14 | Carnobacterium_maltaromaticum_S47_bc42__testmultiplegenomes.RAST.CDS.2854 or Carnobacterium_maltaromaticum_S47_bc42__testmultiplegenomes.RAST.CDS.53 | -
ATP:N-acyl-D-mannosamine 6-phosphotransferase | ATP + N-Acetyl-D-mannosamine => ADP + H+ + N-Acetylmannosamine 6-phosphate | cytosol_0 | 2.7.1.60 | Carnobacterium_maltaromaticum_S47_bc42__testmultiplegenomes.RAST.CDS.3426 or Carnobacterium_maltaromaticum_S47_bc42__testmultiplegenomes.RAST.CDS.3425 | -
UDP-N-acetyl-D-glucosamine 2-epimerase | UDP-N-acetylglucosamine <=> UDP-N-acetyl-D-mannosamine | cytosol_0 | 5.1.3.14 | Carnobacterium_maltaromaticum_S47_bc42__testmultiplegenomes.RAST.CDS.2854 or Carnobacterium_maltaromaticum_S47_bc42__testmultiplegenomes.RAST.CDS.53 | -
Phosphoenolpyruvate UDP N acetyl D glucosamine 1 carboxyvinyl transferase | UDP-N-acetylglucosamine + Phosphoenolpyruvate => Phosphate + UDP-N-acetylglucosamine enolpyruvate | cytosol_0 | 2.5.1.7 | Carnobacterium_maltaromaticum_S47_bc42__testmultiplegenomes.RAST.CDS.951 or Carnobacterium_maltaromaticum_S47_bc42__testmultiplegenomes.RAST.CDS.3227 | -

Subsystem: Amino sugar and nucleotide sugar metabolism